Pathway: Biosynthesis of cofactors - Streptomyces coeruleorubidus (part 2 of 2)
KEGG pathway scoe01240
Organism: Streptomyces coeruleorubidus (Prokaryotes > Bacteria > Actinomycetota > Streptomyces)
Genes are placed on KEGG's reference pathway by orthology. The organism may not use every step.

[Riboflavin biosynthesis, plants and bacteria, GTP => riboflavin/FMN/FAD (module M00125, partly present)]
Step 1: GTP => 2,5-Diamino-6-(5-phospho-D-ribosylamino)pyrimidin-4(3H)-one. GTP + 4 H2O <=> Formate + 2,5-Diamino-6-(5-phospho-D-ribosylamino)pyrimidin-4(3H)-one + 2 Orthophosphate (R00425, EC 3.5.4.25). Catalysed by GTP cyclohydrolase II: CP976_20925, ribA (CP976_36400); 3,4-dihydroxy 2-butanone 4-phosphate synthase / GTP cyclohydrolase II: CP976_08185.
Step 2: 2,5-Diamino-6-(5-phospho-D-ribosylamino)pyrimidin-4(3H)-one => 5-Amino-6-(5'-phosphoribosylamino)uracil. Reaction R03459. No gene is listed for this step.
Step 3: 5-Amino-6-(5'-phosphoribosylamino)uracil => 5-Amino-6-(5'-phospho-D-ribitylamino)uracil. Reaction R03458. No gene is listed for this step.
Step 4: 5-Amino-6-(5'-phospho-D-ribitylamino)uracil => 5-Amino-6-(1-D-ribitylamino)uracil. Reaction R07280. No gene is listed for this step.
Step 5: New starting compound: D-Ribulose 5-phosphate => L-3,4-Dihydroxybutan-2-one 4-phosphate. D-Ribulose 5-phosphate <=> L-3,4-Dihydroxybutan-2-one 4-phosphate + Formate (R07281, EC 4.1.99.12). Catalysed by 3,4-dihydroxy 2-butanone 4-phosphate synthase / GTP cyclohydrolase II: CP976_08185.
Step 6: 5-Amino-6-(1-D-ribitylamino)uracil + L-3,4-Dihydroxybutan-2-one 4-phosphate => 6,7-Dimethyl-8-(D-ribityl)lumazine. 5-Amino-6-(1-D-ribitylamino)uracil + L-3,4-Dihydroxybutan-2-one 4-phosphate <=> 6,7-Dimethyl-8-(D-ribityl)lumazine + 2 H2O + Orthophosphate (R04457, EC 2.5.1.78). Catalysed by 6,7-dimethyl-8-ribityllumazine synthase: CP976_08180.
Step 7: 6,7-Dimethyl-8-(D-ribityl)lumazine => Riboflavin. 2 6,7-Dimethyl-8-(D-ribityl)lumazine <=> Riboflavin + 5-Amino-6-(1-D-ribitylamino)uracil (R00066, EC 2.5.1.9). Catalysed by riboflavin synthase: CP976_08195.
Step 8: Riboflavin => FMN. ATP + Riboflavin <=> ADP + FMN (R00549, EC 2.7.1.26). Catalysed by riboflavin kinase / FMN adenylyltransferase: CP976_31425.
Step 9: FMN => FAD. ATP + FMN <=> Diphosphate + FAD (R00161, EC 2.7.7.2). Catalysed by riboflavin kinase / FMN adenylyltransferase: CP976_31425.

[De novo pyrimidine biosynthesis, glutamine (+ PRPP) => UMP (module M00051, partly present)]
Step 1: L-Glutamine => Carbamoyl phosphate. 2 ATP + L-Glutamine + HCO3- + H2O <=> 2 ADP + Orthophosphate + L-Glutamate + Carbamoyl phosphate (R00575, EC 6.3.5.5). Catalysed by carbamoyl-phosphate synthase large subunit: CP976_08355; carbamoyl-phosphate synthase small subunit: CP976_08360.
Step 2: Carbamoyl phosphate => N-Carbamoyl-L-aspartate. Carbamoyl phosphate + L-Aspartate <=> Orthophosphate + N-Carbamoyl-L-aspartate (R01397, EC 2.1.3.2). Catalysed by aspartate carbamoyltransferase catalytic subunit: CP976_08375.
Step 3: N-Carbamoyl-L-aspartate => (S)-Dihydroorotate. (S)-Dihydroorotate + H2O <=> N-Carbamoyl-L-aspartate (R01993, EC 3.5.2.3). Catalysed by dihydroorotase: CP976_08370.
Step 4: (S)-Dihydroorotate => Orotate. (S)-Dihydroorotate + Quinone <=> Orotate + Hydroquinone (R01868, EC 1.3.5.2). Catalysed by dihydroorotate dehydrogenase: CP976_08350.
Step 5: Orotate + 5-Phospho-alpha-D-ribose 1-diphosphate => Orotidine 5'-phosphate. Orotidine 5'-phosphate + Diphosphate <=> Orotate + 5-Phospho-alpha-D-ribose 1-diphosphate (R01870, EC 2.4.2.10). Catalysed by orotate phosphoribosyltransferase: CP976_23540.
Step 6: Orotidine 5'-phosphate => UMP. Orotidine 5'-phosphate <=> UMP + CO2 (R00965, EC 4.1.1.23). Catalysed by orotidine-5'-phosphate decarboxylase: pyrF (CP976_08345).

[Thiamine biosynthesis, prokaryotes, AIR (+ DXP/glycine) => TMP/TPP (module M00895, partly present)]
Step 1: Sulfur-carrier protein => Adenylyl-[sulfur-carrier protein]. Reaction R07459. No gene is listed for this step.
Step 2: Adenylyl-[sulfur-carrier protein] => Thiocarboxy-[sulfur-carrier protein]. Reaction R07461. No gene is listed for this step.
Step 3: New starting compound: Glycine => Iminoglycine. Glycine + Oxygen <=> Iminoglycine + Hydrogen peroxide (R07463, EC 1.4.3.19). Catalysed by glycine oxidase: CP976_10795, thiO (CP976_12195).
Step 4: 1-Deoxy-D-xylulose 5-phosphate + Iminoglycine + Thiocarboxy-[sulfur-carrier protein] => 2-[(2R,5Z)-2-Carboxy-4-methylthiazol-5(2H)-ylidene]ethyl phosphate. 1-Deoxy-D-xylulose 5-phosphate + Iminoglycine + Thiocarboxy-[sulfur-carrier protein] <=> 2-[(2R,5Z)-2-Carboxy-4-methylthiazol-5(2H)-ylidene]ethyl phosphate + Sulfur-carrier protein + 2 H2O (R10247, EC 2.8.1.10). Catalysed by thiazole synthase: CP976_12205.
Step 5: 2-[(2R,5Z)-2-Carboxy-4-methylthiazol-5(2H)-ylidene]ethyl phosphate => 2-(2-Carboxy-4-methylthiazol-5-yl)ethyl phosphate. Reaction R09977. No gene is listed for this step.
Step 6: New starting compound: Aminoimidazole ribotide => 4-Amino-2-methyl-5-(phosphooxymethyl)pyrimidine. Aminoimidazole ribotide + S-Adenosyl-L-methionine <=> 4-Amino-2-methyl-5-(phosphooxymethyl)pyrimidine + 5'-Deoxyadenosine + L-Methionine + Formate + CO (R03472, EC 4.1.99.17). Catalysed by phosphomethylpyrimidine synthase: thiC (CP976_21770).
Step 7: 4-Amino-2-methyl-5-(phosphooxymethyl)pyrimidine => 4-Amino-5-hydroxymethyl-2-methylpyrimidine diphosphate. ATP + 4-Amino-2-methyl-5-(phosphooxymethyl)pyrimidine <=> ADP + 4-Amino-5-hydroxymethyl-2-methylpyrimidine diphosphate (R04509, EC 2.7.4.7). Catalysed by hydroxymethylpyrimidine/phosphomethylpyrimidine kinase: thiD (CP976_30760).
Step 8: 4-Amino-5-hydroxymethyl-2-methylpyrimidine diphosphate + 2-(2-Carboxy-4-methylthiazol-5-yl)ethyl phosphate => Thiamin monophosphate. 4-Amino-5-hydroxymethyl-2-methylpyrimidine diphosphate + 2-(2-Carboxy-4-methylthiazol-5-yl)ethyl phosphate <=> Thiamin monophosphate + Diphosphate + CO2 (R10712, EC 2.5.1.3). Catalysed by thiamine-phosphate pyrophosphorylase: CP976_12175.
Step 9: Thiamin monophosphate => Thiamin diphosphate. ATP + Thiamin monophosphate <=> ADP + Thiamin diphosphate (R00617, EC 2.7.4.16). Catalysed by thiamine-monophosphate kinase: CP976_30755.

[NAD biosynthesis, tryptophan => quinolinate => NAD (module M00912, partly present)]
Step 1: L-Tryptophan => L-Formylkynurenine. L-Tryptophan + Oxygen <=> L-Formylkynurenine (R00678, EC 1.13.11.11). Catalysed by tryptophan 2,3-dioxygenase: CP976_23560.
Step 2: L-Formylkynurenine => L-Kynurenine. Reaction R01959. No gene is listed for this step.
Step 3: L-Kynurenine => 3-Hydroxy-L-kynurenine. Reaction R01960. No gene is listed for this step.
Step 4: 3-Hydroxy-L-kynurenine => 3-Hydroxyanthranilate. 3-Hydroxy-L-kynurenine + H2O <=> 3-Hydroxyanthranilate + L-Alanine (R02668, EC 3.7.1.3). Catalysed by kynureninase: kynU (CP976_23565).
Step 5: 3-Hydroxyanthranilate => 2-Amino-3-carboxymuconate semialdehyde. Reaction R02665. No gene is listed for this step.
Step 6: 2-Amino-3-carboxymuconate semialdehyde => Quinolinate. Quinolinate + H2O <=> 2-Amino-3-carboxymuconate semialdehyde (R04293). Non-enzymatic.
Step 7: Quinolinate => Nicotinate D-ribonucleotide. Reaction R03348 (CP976_24485), as in step 3 of module M00115.
Step 8: Nicotinate D-ribonucleotide => Deamino-NAD+. Reaction R03005 (CP976_15055), as in step 4 of module M00115.
Step 9: Deamino-NAD+ => NAD+. Reaction R00257 (CP976_12935), as in step 5 of module M00115.

[Ascorbate biosynthesis, animals, glucose-1P => ascorbate (module M00129, partly present)]
Step 1: D-Glucose 1-phosphate => UDP-glucose. UTP + D-Glucose 1-phosphate <=> Diphosphate + UDP-glucose (R00289, EC 2.7.7.9). Catalysed by UTP--glucose-1-phosphate uridylyltransferase: galU (CP976_18650).
Step 2: UDP-glucose => UDP-glucuronate. UDP-glucose + H2O + 2 NAD+ <=> UDP-glucuronate + 2 NADH + 2 H+ (R00286, EC 1.1.1.22). Catalysed by UDPglucose 6-dehydrogenase: CP976_02095, CP976_17760.
Step 3: UDP-glucuronate => beta-D-Glucuronoside. Reaction R01383. No gene is listed for this step.
Step 4: beta-D-Glucuronoside => D-Glucuronate. H2O + beta-D-Glucuronoside <=> D-Glucuronate + Alcohol (R01478, EC 3.2.1.31). Catalysed by beta-glucuronidase: CP976_02040, CP976_02825.
Step 5: D-Glucuronate => L-Gulonate. Reaction R01481. No gene is listed for this step.
Step 6: L-Gulonate => L-Gulono-1,4-lactone. L-Gulono-1,4-lactone + H2O <=> L-Gulonate (R02933, EC 3.1.1.17). Catalysed by gluconolactonase: CP976_19300.
Step 7: L-Gulono-1,4-lactone => Ascorbate. Reaction R03184 then R00647 or R10053. No gene is listed for this step.

[Molybdenum cofactor biosynthesis, GTP => molybdenum cofactor (module M00880, partly present)]
Step 1: GTP => (8S)-3',8-Cyclo-7,8-dihydroguanosine 5'-triphosphate. GTP + S-Adenosyl-L-methionine + Reduced acceptor <=> (8S)-3',8-Cyclo-7,8-dihydroguanosine 5'-triphosphate + 5'-Deoxyadenosine + L-Methionine + Acceptor (R09394, EC 4.1.99.22). Catalysed by GTP 3',8-cyclase: moaA (CP976_10315).
Step 2: (8S)-3',8-Cyclo-7,8-dihydroguanosine 5'-triphosphate => Precursor Z. (8S)-3',8-Cyclo-7,8-dihydroguanosine 5'-triphosphate + H2O <=> Precursor Z + Diphosphate (R11372, EC 4.6.1.17). Catalysed by cyclic pyranopterin monophosphate synthase: moaC (CP976_18640).
Step 3: Precursor Z => Molybdopterin. Precursor Z + 2 Thiocarboxy-[sulfur-carrier protein] <=> Molybdopterin + 2 Sulfur-carrier protein (R09395, EC 2.8.1.12). Catalysed by molybdopterin synthase catalytic subunit: CP976_28600.
Step 4: Molybdopterin => Adenylated molybdopterin. Reaction R09726. No gene is listed for this step.
Step 5: Adenylated molybdopterin => Molybdoenzyme molybdenum cofactor. Adenylated molybdopterin + Molybdate <=> Molybdoenzyme molybdenum cofactor + AMP + H2O (R09735, EC 2.10.1.1). Catalysed by molybdopterin molybdotransferase: CP976_18645, CP976_22300.

[C1-unit interconversion, prokaryotes (module M00140, partly present)]
Step 1: Tetrahydrofolate => 5,10-Methylenetetrahydrofolate. 5,10-Methylenetetrahydrofolate + Glycine + H2O <=> Tetrahydrofolate + L-Serine (R00945, EC 2.1.2.1). Catalysed by glycine hydroxymethyltransferase: CP976_02320, CP976_26860, CP976_29480, CP976_30165.
Step 2: 5,10-Methylenetetrahydrofolate <=> 5,10-Methenyltetrahydrofolate. 5,10-Methylenetetrahydrofolate + NADP+ <=> 5,10-Methenyltetrahydrofolate + NADPH (R01220, EC 1.5.1.5). Catalysed by methylenetetrahydrofolate dehydrogenase (NADP+) / methenyltetrahydrofolate cyclohydrolase: CP976_02345, CP976_26745, CP976_39385.
Step 3: 5,10-Methenyltetrahydrofolate <=> 10-Formyltetrahydrofolate. 5,10-Methenyltetrahydrofolate + H2O <=> 10-Formyltetrahydrofolate + H+ (R01655, EC 3.5.4.9). Catalysed by methylenetetrahydrofolate dehydrogenase (NADP+) / methenyltetrahydrofolate cyclohydrolase: CP976_02345, CP976_26745, CP976_39385.
Step 4: 10-Formyltetrahydrofolate => Tetrahydrofolate. Reaction R00943. No gene is listed for this step.

[Further reactions]
* 1,4-Dihydroxy-2-naphthoyl-CoA => 1,4-Dihydroxy-2-naphthoate. 1,4-Dihydroxy-2-naphthoyl-CoA + H2O <=> 1,4-Dihydroxy-2-naphthoate + CoA (R07262, EC 3.1.2.28). Catalysed by 1,4-dihydroxy-2-naphthoyl-CoA hydrolase: CP976_05320.
* Malonyl-[acp] methyl ester => 3-Ketoglutaryl-[acp] methyl ester. Malonyl-[acp] methyl ester + Malonyl-[acyl-carrier protein] <=> 3-Ketoglutaryl-[acp] methyl ester + CO2 + Acyl-carrier protein (R10115, EC 2.3.1.179). Catalysed by 3-oxoacyl-[acyl-carrier-protein] synthase II: fabF (CP976_13960).
* 3-Ketoglutaryl-[acp] methyl ester => 3-Hydroxyglutaryl-[acp] methyl ester. 3-Ketoglutaryl-[acp] methyl ester + NADPH + H+ <=> 3-Hydroxyglutaryl-[acp] methyl ester + NADP+ (R10116, EC 1.1.1.100). Catalysed by 3-oxoacyl-[acyl-carrier protein] reductase: CP976_02445, CP976_04415, CP976_06910, CP976_07630, fabG (CP976_10280), CP976_10425, CP976_25140, CP976_31620, CP976_34865.
* Glutaryl-[acp] methyl ester => 3-Ketopimeloyl-[acp] methyl ester. Glutaryl-[acp] methyl ester + Malonyl-[acyl-carrier protein] <=> 3-Ketopimeloyl-[acp] methyl ester + CO2 + Acyl-carrier protein (R10119, EC 2.3.1.179). Catalysed by 3-oxoacyl-[acyl-carrier-protein] synthase II: fabF.
* 3-Ketopimeloyl-[acp] methyl ester => 3-Hydroxypimeloyl-[acp] methyl ester. 3-Ketopimeloyl-[acp] methyl ester + NADPH + H+ <=> 3-Hydroxypimeloyl-[acp] methyl ester + NADP+ (R10120, EC 1.1.1.100). Catalysed by 3-oxoacyl-[acyl-carrier protein] reductase: CP976_02445, CP976_04415, CP976_06910, CP976_07630, fabG, CP976_10425, CP976_25140, CP976_31620, CP976_34865.
* Demethylmenaquinol => Menaquinol. Demethylmenaquinol + S-Adenosyl-L-methionine <=> Menaquinol + S-Adenosyl-L-homocysteine (R09736, EC 2.1.1.163). Catalysed by demethylmenaquinone methyltransferase / 2-methoxy-6-polyprenyl-1,4-benzoquinol methylase: CP976_25445.
* 4-Hydroxybenzoate + all-trans-Polyprenyl diphosphate => 4-Hydroxy-3-polyprenylbenzoate. all-trans-Polyprenyl diphosphate + 4-Hydroxybenzoate <=> 4-Hydroxy-3-polyprenylbenzoate + Diphosphate (R05000, EC 2.5.1.39). Catalysed by 4-hydroxybenzoate polyprenyltransferase: CP976_25080.
* 4-Hydroxy-3-polyprenylbenzoate => 2-Polyprenylphenol. 2-Polyprenylphenol + CO2 <=> 4-Hydroxy-3-polyprenylbenzoate (R04985, EC 4.1.1.98). Catalysed by 4-hydroxy-3-polyprenylbenzoate decarboxylase: CP976_25075; flavin prenyltransferase: CP976_03625, CP976_25090.
* 2-Methoxy-6-all-trans-polyprenyl-1,4-benzoquinol => 5-Methoxy-2-methyl-3-(all-trans-polyprenyl)benzene-1,4-diol. S-Adenosyl-L-methionine + 2-Methoxy-6-all-trans-polyprenyl-1,4-benzoquinol <=> S-Adenosyl-L-homocysteine + 5-Methoxy-2-methyl-3-(all-trans-polyprenyl)benzene-1,4-diol (R09737, EC 2.1.1.201). Catalysed by demethylmenaquinone methyltransferase / 2-methoxy-6-polyprenyl-1,4-benzoquinol methylase: CP976_25445.
* D-Fructose 6-phosphate => D-Mannose 6-phosphate. D-Mannose 6-phosphate <=> D-Fructose 6-phosphate (R00772, EC 5.3.1.8). Catalysed by mannose-6-phosphate isomerase: manA (CP976_17610), CP976_23280.
* D-Mannose 1-phosphate => GDP-mannose. GTP + D-Mannose 1-phosphate <=> Diphosphate + GDP-mannose (R00885, EC 2.7.7.13). Catalysed by mannose-1-phosphate guanylyltransferase: CP976_17690.
* 7,8-Dihydroneopterin => 6-(Hydroxymethyl)-7,8-dihydropterin. 7,8-Dihydroneopterin <=> Glycolaldehyde + 6-(Hydroxymethyl)-7,8-dihydropterin (R03504, EC 4.1.2.25). Catalysed by 7,8-dihydroneopterin aldolase/epimerase/oxygenase: folB (CP976_24395).
* 6-(Hydroxymethyl)-7,8-dihydropterin => Dihydropteroate. 6-(Hydroxymethyl)-7,8-dihydropterin + 4-Aminobenzoate <=> Dihydropteroate + H2O (R03066, EC 2.5.1.15). Catalysed by dihydropteroate synthase: folP (CP976_24405).
* 6-Hydroxymethyl-7,8-dihydropterin diphosphate => Dihydropteroate. 6-Hydroxymethyl-7,8-dihydropterin diphosphate + 4-Aminobenzoate <=> Diphosphate + Dihydropteroate (R03067, EC 2.5.1.15). Catalysed by dihydropteroate synthase: folP.
* Dihydropteroate => Dihydrofolate. ATP + Dihydropteroate + L-Glutamate <=> ADP + Orthophosphate + Dihydrofolate (R02237, EC 6.3.2.12, 6.3.2.17). Catalysed by dihydrofolate synthase / folylpolyglutamate synthase: CP976_15210.
* 2-Oxo-3-hydroxy-4-phosphobutanoate <=> O-Phospho-4-hydroxy-L-threonine. O-Phospho-4-hydroxy-L-threonine + 2-Oxoglutarate <=> 2-Oxo-3-hydroxy-4-phosphobutanoate + L-Glutamate (R05085, EC 2.6.1.52). Catalysed by phosphoserine aminotransferase: serC (CP976_19700).
* Pyridoxine phosphate => Pyridoxal phosphate. Pyridoxine phosphate + Oxygen <=> Hydrogen peroxide + Pyridoxal phosphate (R00278, EC 1.4.3.5). Catalysed by pyridoxamine 5'-phosphate oxidase: CP976_19405, pdxH (CP976_19615).
* (2S)-2-Phospholactate => (2S)-Lactyl-2-diphospho-5'-guanosine. (2S)-2-Phospholactate + GTP <=> (2S)-Lactyl-2-diphospho-5'-guanosine + Diphosphate (R09397, EC 2.7.7.68). Catalysed by 2-phospho-L-lactate/phosphoenolpyruvate guanylyltransferase: cofC (CP976_30725).
* (2S)-Lactyl-2-diphospho-5'-guanosine + 7,8-Didemethyl-8-hydroxy-5-deazariboflavin => Coenzyme F420-0. 7,8-Didemethyl-8-hydroxy-5-deazariboflavin + (2S)-Lactyl-2-diphospho-5'-guanosine <=> Coenzyme F420-0 + GMP (R09398, EC 2.7.8.28). Catalysed by LPPG:FO 2-phospho-L-lactate transferase: CP976_17675.
* (2R)-O-Phospho-3-sulfolactate => (2R)-3-Sulfolactate. (2R)-O-Phospho-3-sulfolactate + H2O <=> (2R)-3-Sulfolactate + Orthophosphate (R05789, EC 3.1.3.71). Catalysed by 2-phosphosulfolactate phosphatase: CP976_00355, CP976_34795, CP976_42390.
* 3-Aminopropanal => beta-Alanine. 3-Aminopropanal + NAD+ + H2O <=> beta-Alanine + NADH + H+ (R00904, EC 1.2.1.3). Catalysed by aldehyde dehydrogenase (NAD+): CP976_03010, CP976_09670, CP976_13565, CP976_24255, CP976_27265.
* 8-Amino-7-(carboxyamino)nonanoate => Dethiobiotin. 8-Amino-7-(carboxyamino)nonanoate + ATP <=> Dethiobiotin + ADP + Orthophosphate (R12934, EC 6.3.3.3). Catalysed by dethiobiotin synthetase: bioD.
* Fe-coproporphyrin III => Heme. Fe-coproporphyrin III + 2 S-Adenosyl-L-methionine <=> Heme + 2 CO2 + 2 5'-Deoxyadenosine + 2 L-Methionine (R12002, EC 1.3.98.6). Catalysed by AdoMet-dependent heme synthase: blsE (CP976_29205).
* L-Glutamate => gamma-L-Glutamyl-L-cysteine. ATP + L-Glutamate + L-Cysteine <=> ADP + Orthophosphate + gamma-L-Glutamyl-L-cysteine (R00894, EC 6.3.2.2). Catalysed by glutamate---cysteine ligase: egtA (CP976_38170).
* D-Ribose 5-phosphate + D-Glyceraldehyde 3-phosphate + L-Glutamine => Pyridoxal phosphate. D-Ribose 5-phosphate + D-Glyceraldehyde 3-phosphate + L-Glutamine <=> Pyridoxal phosphate + L-Glutamate + 3 H2O + Orthophosphate (R10089, EC 4.3.3.6). Catalysed by pyridoxal 5'-phosphate synthase pdxS subunit: pdxS (CP976_08560); pyridoxal 5'-phosphate synthase pdxT subunit: pdxT (CP976_08555).
* 7,8-Dihydroneopterin 3'-triphosphate => 7,8-Dihydroneopterin. 7,8-Dihydroneopterin 3'-triphosphate + 3 H2O <=> 7,8-Dihydroneopterin + 3 Orthophosphate (R04620, EC 3.1.3.1). Catalysed by alkaline phosphatase D: CP976_06885, CP976_11970, CP976_13115, CP976_15110, CP976_40885.
* Chorismate => 4-Amino-4-deoxychorismate. Chorismate + L-Glutamine <=> 4-Amino-4-deoxychorismate + L-Glutamate (R01716, EC 2.6.1.85). Catalysed by para-aminobenzoate synthetase component II: CP976_22135; para-aminobenzoate synthetase component I: CP976_08735; para-aminobenzoate synthetase: pabB (CP976_26835).
* Phylloquinone => Phylloquinol. Phylloquinone + NADH + H+ <=> Phylloquinol + NAD+ (R03816, EC 1.6.5.2). Catalysed by NAD(P)H dehydrogenase (quinone): CP976_32455; NAD(P)H dehydrogenase (quinone): CP976_25720.
* Heme => Heme O. Heme + H2O + trans,trans-Farnesyl diphosphate <=> Heme O + Diphosphate (R07411, EC 2.5.1.141). Catalysed by heme o synthase: CP976_11065.
* Heme O => Heme A. Heme O + H2O + 2 Acceptor <=> Heme A + 2 Reduced acceptor (R07412, EC 1.17.99.9). Catalysed by heme a synthase: CP976_11050.
* GTP => 7,8-Dihydroneopterin 3'-triphosphate. GTP + H2O <=> 7,8-Dihydroneopterin 3'-triphosphate + Formate (R00424, EC 3.5.4.16). Catalysed by GTP cyclohydrolase IA: folE (CP976_00545), folE (CP976_24380).
* 4-Methyl-5-(2-phosphooxyethyl)thiazole + 4-Amino-5-hydroxymethyl-2-methylpyrimidine diphosphate => Thiamin monophosphate. 4-Amino-5-hydroxymethyl-2-methylpyrimidine diphosphate + 4-Methyl-5-(2-phosphooxyethyl)thiazole <=> Diphosphate + Thiamin monophosphate (R03223, EC 2.5.1.3). Catalysed by thiamine-phosphate pyrophosphorylase: CP976_12175.
* Menaquinone => Menaquinol. Menaquinone + H+ + NADH <=> Menaquinol + NAD+ (R02964, EC 1.6.5.2). Catalysed by NAD(P)H dehydrogenase (quinone): CP976_32455; NAD(P)H dehydrogenase (quinone): CP976_25720.
* NAD+ => NADP+. ATP + NAD+ <=> ADP + NADP+ (R00104, EC 2.7.1.23). Catalysed by NAD+ kinase: CP976_10090.
* Tetrahydrofolate <=> THF-L-glutamate. ATP + Tetrahydrofolate + L-Glutamate <=> ADP + Orthophosphate + THF-L-glutamate (R00942, EC 6.3.2.17). Catalysed by dihydrofolate synthase / folylpolyglutamate synthase: CP976_15210.
* 4-Amino-5-hydroxymethyl-2-methylpyrimidine => 4-Amino-2-methyl-5-(phosphooxymethyl)pyrimidine. ATP + 4-Amino-5-hydroxymethyl-2-methylpyrimidine <=> ADP + 4-Amino-2-methyl-5-(phosphooxymethyl)pyrimidine (R03471, EC 2.7.1.49). Catalysed by hydroxymethylpyrimidine/phosphomethylpyrimidine kinase: thiD.
* Enzyme N6-(dihydrolipoyl)lysine <=> Enzyme N6-(lipoyl)lysine. Enzyme N6-(dihydrolipoyl)lysine + NAD+ <=> Enzyme N6-(lipoyl)lysine + NADH + H+ (R07618, EC 1.8.1.4). Catalysed by dihydrolipoyl dehydrogenase: lpdA (CP976_12605).
* L-Methionine => S-Adenosyl-L-methionine. Orthophosphate + Diphosphate + S-Adenosyl-L-methionine <=> ATP + L-Methionine + H2O (R00177, EC 2.5.1.6). Catalysed by S-adenosylmethionine synthetase: CP976_08320.
* Nicotinamide => Nicotinate. Nicotinamide + H2O <=> Nicotinate + Ammonia (R01268, EC 3.5.1.19). Catalysed by nicotinamidase/pyrazinamidase: CP976_00500, CP976_17025.
* Nicotinate => Nicotinate D-ribonucleotide. Nicotinate D-ribonucleotide + Diphosphate + ADP + Orthophosphate <=> Nicotinate + 5-Phospho-alpha-D-ribose 1-diphosphate + ATP + H2O + H+ (R01724, EC 6.3.4.21). Catalysed by nicotinate phosphoribosyltransferase: CP976_17020.
* Cob(I)alamin => Cobamide coenzyme. ATP + Cob(I)alamin <=> Triphosphate + Cobamide coenzyme (R01492, EC 2.5.1.17). Catalysed by cob(I)alamin adenosyltransferase: CP976_29565; cob(I)alamin adenosyltransferase: cobO.
* 3-(4-Hydroxyphenyl)pyruvate => Homogentisate. 3-(4-Hydroxyphenyl)pyruvate + Oxygen <=> Homogentisate + CO2 (R02521, EC 1.13.11.27). Catalysed by 4-hydroxyphenylpyruvate dioxygenase: hppD (CP976_17080).
* L-Cysteine => [Enzyme]-S-sulfanylcysteine. [Enzyme]-cysteine + L-Cysteine <=> [Enzyme]-S-sulfanylcysteine + L-Alanine (R07460, EC 2.8.1.7). Catalysed by cysteine desulfurase: CP976_12460, CP976_30260.
* THF-polyglutamate <=> THF-polyglutamate. ATP + THF-polyglutamate(n) + L-Glutamate <=> ADP + Orthophosphate + THF-polyglutamate(n+1) (R04241, EC 6.3.2.17). Catalysed by dihydrofolate synthase / folylpolyglutamate synthase: CP976_15210.

[Other genes on the map]
* folK (CP976_24390): 2-amino-4-hydroxy-6-hydroxymethyldihydropteridine diphosphokinase [K00950; EC 2.7.6.3]

[Modules complete in this genome]
* Adenine ribonucleotide biosynthesis, IMP => ADP,ATP (M00049)
* Pyrimidine ribonucleotide biosynthesis, UMP => UDP/UTP,CDP/CTP (M00052)
* NAD biosynthesis, aspartate => quinolinate => NAD (M00115)
* Pantothenate biosynthesis, valine/L-aspartate => pantothenate (M00119)
* Coenzyme A biosynthesis, pantothenate => CoA (M00120)
* Cobalamin biosynthesis, cobyrinate a,c-diamide => cobalamin (M00122)
* Biotin biosynthesis, pimeloyl-ACP/CoA => biotin (M00123)
* Siroheme biosynthesis, glutamyl-tRNA => siroheme (M00846)
* Lipoic acid biosynthesis, plants and bacteria, octanoyl-ACP => dihydrolipoyl-E2/H (M00881)
* Heme biosynthesis, bacteria, glutamyl-tRNA => coproporphyrin III => heme (M00926)
* Pyridoxal phosphate biosynthesis, R5P + glyceraldehyde-3P + glutamine => pyridoxal-P (M00916)
* Menaquinone biosynthesis, futalosine pathway (M00930)
